Pathway: Microbial metabolism in diverse environments - Clavispora lusitaniae CBS 6936
KEGG pathway clus01120
Organism: Clavispora lusitaniae CBS 6936 (Eukaryotes > Fungi > Ascomycetes > Pichiomycetes)
Projected from a reference pathway through KEGG orthologs, so not all of it need apply to this organism.
Class: Pathway map

## Pentose phosphate pathway (Pentose phosphate cycle) (module M00004, complete in this genome)
(1) beta-D-Glucose 6-phosphate <=> D-Glucono-1,5-lactone 6-phosphate. beta-D-Glucose 6-phosphate + NADP+ <=> D-Glucono-1,5-lactone 6-phosphate + NADPH + H+ (R02736, EC 1.1.1.363, 1.1.1.49). Catalysed by glucose-6-phosphate 1-dehydrogenase: A9F13_02g04323. Alternatively: beta-D-Glucose 6-phosphate + NAD+ <=> D-Glucono-1,5-lactone 6-phosphate + NADH + H+ (R10907, EC 1.1.1.363). Catalysed by glucose-6-phosphate 1-dehydrogenase: A9F13_02g04323.
(2) D-Glucono-1,5-lactone 6-phosphate <=> 6-Phospho-D-gluconate. D-Glucono-1,5-lactone 6-phosphate + H2O <=> 6-Phospho-D-gluconate (R02035, EC 3.1.1.31). Catalysed by 6-phosphogluconolactonase: A9F13_18g00660, A9F13_28g00220.
(3) 6-Phospho-D-gluconate <=> D-Ribulose 5-phosphate. 6-Phospho-D-gluconate + NADP+ <=> D-Ribulose 5-phosphate + CO2 + NADPH + H+ (R01528, EC 1.1.1.44). Catalysed by 6-phosphogluconate dehydrogenase: A9F13_04g02816. Alternatively: 6-Phospho-D-gluconate + NAD+ <=> D-Ribulose 5-phosphate + CO2 + NADH + H+ (R10221, EC 1.1.1.343). Catalysed by 6-phosphogluconate dehydrogenase: A9F13_04g02816.
(4) D-Ribulose 5-phosphate <=> D-Xylulose 5-phosphate (R01529, EC 5.1.3.1). Catalysed by ribulose-phosphate 3-epimerase: A9F13_09g01133.
(5) From the product of step 3: D-Ribulose 5-phosphate <=> D-Ribose 5-phosphate. D-Ribose 5-phosphate <=> D-Ribulose 5-phosphate (R01056, EC 5.3.1.6). Catalysed by ribose 5-phosphate isomerase A: A9F13_07g00286.
(6) D-Ribose 5-phosphate + D-Xylulose 5-phosphate <=> Sedoheptulose 7-phosphate + D-Glyceraldehyde 3-phosphate. Sedoheptulose 7-phosphate + D-Glyceraldehyde 3-phosphate <=> D-Ribose 5-phosphate + D-Xylulose 5-phosphate (R01641, EC 2.2.1.1). Catalysed by transketolase: A9F13_20g01034.
(7) Sedoheptulose 7-phosphate + D-Glyceraldehyde 3-phosphate <=> D-Erythrose 4-phosphate + D-Fructose 6-phosphate (R08575, EC 2.2.1.2). Catalysed by transaldolase: A9F13_02g01859.
(8) D-Erythrose 4-phosphate + D-Xylulose 5-phosphate <=> D-Fructose 6-phosphate + D-Glyceraldehyde 3-phosphate. D-Fructose 6-phosphate + D-Glyceraldehyde 3-phosphate <=> D-Erythrose 4-phosphate + D-Xylulose 5-phosphate (R01067, EC 2.2.1.1). Catalysed by transketolase: A9F13_20g01034.
(9) D-Fructose 6-phosphate <=> alpha-D-Glucose 6-phosphate. alpha-D-Glucose 6-phosphate <=> D-Fructose 6-phosphate (R13199, EC 5.3.1.9). Catalysed by glucose-6-phosphate isomerase: A9F13_09g02002.
(10) alpha-D-Glucose 6-phosphate <=> beta-D-Glucose 6-phosphate (R02739, EC 5.1.3.15, 5.3.1.9). Catalysed by glucose-6-phosphate 1-epimerase: A9F13_07g01529; glucose-6-phosphate isomerase: A9F13_09g02002.

## Assimilatory sulfate reduction, sulfate => H2S (module M00176, complete in this genome)
(1) Sulfate <=> Adenylyl sulfate. ATP + Sulfate <=> Diphosphate + Adenylyl sulfate (R00529, EC 2.7.7.4). Catalysed by sulfate adenylyltransferase: A9F13_04g02827.
(2) Adenylyl sulfate <=> 3'-Phosphoadenylyl sulfate. ATP + Adenylyl sulfate <=> ADP + 3'-Phosphoadenylyl sulfate (R00509, EC 2.7.1.25). Catalysed by adenylylsulfate kinase: A9F13_03g00121.
(3) 3'-Phosphoadenylyl sulfate <=> Sulfite. Thioredoxin + 3'-Phosphoadenylyl sulfate <=> Thioredoxin disulfide + Sulfite + Adenosine 3',5'-bisphosphate (R02021, EC 1.8.4.8). Catalysed by phosphoadenosine phosphosulfate reductase: A9F13_07g01452.
(4) Sulfite <=> Hydrogen sulfide. Hydrogen sulfide + 3 NADP+ + 3 H2O <=> Sulfite + 3 NADPH + 3 H+ (R00858, EC 1.8.1.2). Catalysed by sulfite reductase (NADPH) flavoprotein alpha-component: A9F13_08g00407; sulfite reductase (NADPH) hemoprotein beta-component: A9F13_01g06721.

## Reductive pentose phosphate cycle (Calvin cycle) (module M00165, partly present)
(1) CO2 + D-Ribulose 1,5-bisphosphate <=> 3-Phospho-D-glycerate. Reaction R00024. No gene is listed for this step.
(2) 3-Phospho-D-glycerate <=> 3-Phospho-D-glyceroyl phosphate. ATP + 3-Phospho-D-glycerate <=> ADP + 3-Phospho-D-glyceroyl phosphate (R01512, EC 2.7.2.3). Catalysed by phosphoglycerate kinase: A9F13_01g04565.
(3) 3-Phospho-D-glyceroyl phosphate <=> D-Glyceraldehyde 3-phosphate. D-Glyceraldehyde 3-phosphate + Orthophosphate + NAD+ <=> 3-Phospho-D-glyceroyl phosphate + NADH + H+ (R01061, EC 1.2.1.12). Catalysed by glyceraldehyde 3-phosphate dehydrogenase (phosphorylating): A9F13_01g06754, A9F13_01g07623, A9F13_04g01001.
(4) D-Glyceraldehyde 3-phosphate <=> Glycerone phosphate (R01015, EC 5.3.1.1). Catalysed by triosephosphate isomerase (TIM): A9F13_01g04719.
(5) D-Glyceraldehyde 3-phosphate + Glycerone phosphate <=> D-Fructose 1,6-bisphosphate. D-Fructose 1,6-bisphosphate <=> Glycerone phosphate + D-Glyceraldehyde 3-phosphate (R01068, EC 4.1.2.13). Catalysed by fructose-bisphosphate aldolase, class II: A9F13_02g01628.
(6) D-Fructose 1,6-bisphosphate <=> D-Fructose 6-phosphate. D-Fructose 1,6-bisphosphate + H2O <=> D-Fructose 6-phosphate + Orthophosphate (R00762, EC 3.1.3.11). Catalysed by fructose-1,6-bisphosphatase I: A9F13_07g03663.
(7) D-Fructose 6-phosphate + D-Glyceraldehyde 3-phosphate <=> D-Erythrose 4-phosphate + D-Xylulose 5-phosphate. Reaction R01067 (A9F13_20g01034), as in step 8 of module M00004.
(8) D-Erythrose 4-phosphate + Glycerone phosphate <=> Sedoheptulose 1,7-bisphosphate. Sedoheptulose 1,7-bisphosphate <=> Glycerone phosphate + D-Erythrose 4-phosphate (R01829, EC 4.1.2.13). Catalysed by fructose-bisphosphate aldolase, class II: A9F13_02g01628.
(9) From the product of step 7: D-Erythrose 4-phosphate + D-Fructose 6-phosphate <=> Sedoheptulose 7-phosphate + D-Glyceraldehyde 3-phosphate. Reaction R08575 (A9F13_02g01859), as in step 7 of module M00004.
(10) From the product of step 8: Sedoheptulose 1,7-bisphosphate <=> Sedoheptulose 7-phosphate. Reaction R01845. No gene is listed for this step.
(11) Sedoheptulose 7-phosphate + D-Glyceraldehyde 3-phosphate <=> D-Ribose 5-phosphate + D-Xylulose 5-phosphate. Reaction R01641 (A9F13_20g01034), as in step 6 of module M00004.
(12) D-Ribose 5-phosphate <=> D-Ribulose 5-phosphate. Reaction R01056 (A9F13_07g00286), as in step 5 of module M00004.
(13) From the product of step 11: D-Xylulose 5-phosphate <=> D-Ribulose 5-phosphate. Reaction R01529 (A9F13_09g01133), as in step 4 of module M00004.
(14) D-Ribulose 5-phosphate <=> D-Ribulose 1,5-bisphosphate. Reaction R01523. No gene is listed for this step.

## C4-dicarboxylic acid cycle, phosphoenolpyruvate carboxykinase type (module M00170, partly present)
(1) Phosphoenolpyruvate <=> Oxaloacetate. Reaction R00345. No gene is listed for this step.
(2) Oxaloacetate <=> L-Aspartate. L-Aspartate + 2-Oxoglutarate <=> Oxaloacetate + L-Glutamate (R00355, EC 2.6.1.1). Catalysed by aspartate aminotransferase, cytoplasmic: A9F13_04g01782, A9F13_06g03025; aspartate aminotransferase, mitochondrial: A9F13_08g02277.
(3) L-Aspartate <=> Oxaloacetate. Reaction R00355 (A9F13_04g01782, A9F13_06g03025, A9F13_08g02277), as in step 2 of module M00170.
(4) Oxaloacetate <=> Phosphoenolpyruvate. ATP + Oxaloacetate <=> ADP + Phosphoenolpyruvate + CO2 (R00341, EC 4.1.1.49). Catalysed by phosphoenolpyruvate carboxykinase (ATP): A9F13_01g01419.

## Further reactions
Acetyl-CoA <=> Malonyl-CoA. ATP + Acetyl-CoA + HCO3- <=> ADP + Orthophosphate + Malonyl-CoA (R00742, EC 6.4.1.2). Catalysed by acetyl-CoA carboxylase / biotin carboxylase 1: A9F13_01g05005.
Succinate <=> Fumarate. Quinone + Succinate <=> Hydroquinone + Fumarate (R02164, EC 1.3.5.1). Catalysed by succinate dehydrogenase (ubiquinone) flavoprotein subunit: A9F13_15g01474; succinate dehydrogenase (ubiquinone) iron-sulfur subunit: A9F13_01g01177; succinate dehydrogenase (ubiquinone) cytochrome b560 subunit: A9F13_12g01177; succinate dehydrogenase (ubiquinone) membrane anchor subunit: A9F13_01g05896, A9F13_17g00165.
Fumarate <=> (S)-Malate. (S)-Malate <=> Fumarate + H2O (R01082, EC 4.2.1.2). Catalysed by fumarate hydratase, class II: A9F13_01g06523.
Acetoacetyl-CoA <=> Acetyl-CoA. 2 Acetyl-CoA <=> CoA + Acetoacetyl-CoA (R00238, EC 2.3.1.9). Catalysed by acetyl-CoA C-acetyltransferase: A9F13_03g01276.
Pyruvate <=> Oxaloacetate. ATP + Pyruvate + HCO3- <=> ADP + Orthophosphate + Oxaloacetate (R00344, EC 6.4.1.1). Catalysed by pyruvate carboxylase: A9F13_07g03300.
Oxaloacetate <=> (S)-Malate. (S)-Malate + NAD+ <=> Oxaloacetate + NADH + H+ (R00342, EC 1.1.1.37). Catalysed by malate dehydrogenase: A9F13_03g01100, A9F13_04g01562, A9F13_04g01815.
2-Oxoglutarate <=> Isocitrate. Isocitrate + NADP+ <=> 2-Oxoglutarate + CO2 + NADPH + H+ (R00267, EC 1.1.1.42). Catalysed by isocitrate dehydrogenase: A9F13_02g02145, A9F13_13g01276.
Isocitrate <=> cis-Aconitate. Isocitrate <=> cis-Aconitate + H2O (R01900, EC 4.2.1.3). Catalysed by aconitate hydratase: A9F13_09g00506.
cis-Aconitate <=> Citrate. Citrate <=> cis-Aconitate + H2O (R01325, EC 4.2.1.3). Catalysed by aconitate hydratase: A9F13_09g00506.
2-Oxoglutarate + Acetyl-CoA <=> (R)-2-Hydroxybutane-1,2,4-tricarboxylate. Acetyl-CoA + H2O + 2-Oxoglutarate <=> (R)-2-Hydroxybutane-1,2,4-tricarboxylate + CoA (R00271, EC 2.3.3.14). Catalysed by homocitrate synthase: A9F13_03g01375, A9F13_06g00154.
(R)-2-Hydroxybutane-1,2,4-tricarboxylate <=> (Z)-But-1-ene-1,2,4-tricarboxylate. (R)-2-Hydroxybutane-1,2,4-tricarboxylate <=> (Z)-But-1-ene-1,2,4-tricarboxylate + H2O (R03444, EC 4.2.1.-). Catalysed by homoaconitase: A9F13_17g01199.
(Z)-But-1-ene-1,2,4-tricarboxylate <=> Homoisocitrate. Homoisocitrate <=> (Z)-But-1-ene-1,2,4-tricarboxylate + H2O (R04371, EC 4.2.1.36). Catalysed by homoaconitate hydratase: A9F13_17g00583.
Homoisocitrate <=> 2-Oxoadipate. Homoisocitrate + NAD+ <=> 2-Oxoadipate + CO2 + NADH + H+ (R01934, EC 1.1.1.87). Catalysed by homoisocitrate dehydrogenase: A9F13_04g01914.
Oxaloacetate + Acetyl-CoA <=> Citrate. Citrate + CoA <=> Acetyl-CoA + H2O + Oxaloacetate (R00351, EC 2.3.3.1). Catalysed by citrate synthase: A9F13_01g01639.
Isocitrate <=> Oxalosuccinate. Isocitrate + NADP+ <=> Oxalosuccinate + NADPH + H+ (R01899, EC 1.1.1.42). Catalysed by isocitrate dehydrogenase: A9F13_02g02145, A9F13_13g01276.
Oxalosuccinate <=> 2-Oxoglutarate. Oxalosuccinate <=> 2-Oxoglutarate + CO2 (R00268, EC 1.1.1.42). Catalysed by isocitrate dehydrogenase: A9F13_02g02145, A9F13_13g01276.
2-Oxoglutarate <=> L-Glutamate. L-Glutamate + NADP+ + H2O <=> 2-Oxoglutarate + Ammonia + NADPH + H+ (R00248, EC 1.4.1.4). Catalysed by glutamate dehydrogenase (NADP+): A9F13_04g02090.
5-Oxopentanoate <=> Glutarate. 5-Oxopentanoate + NAD+ + H2O <=> Glutarate + NADH + H+ (R02401, EC 1.2.1.20). Catalysed by succinate-semialdehyde dehydrogenase / glutarate-semialdehyde dehydrogenase: A9F13_01g02233, A9F13_20g00132.
Glycine <=> L-Serine. 5,10-Methylenetetrahydrofolate + Glycine + H2O <=> Tetrahydrofolate + L-Serine (R00945, EC 2.1.2.1). Catalysed by glycine hydroxymethyltransferase: A9F13_02g01903, A9F13_18g00891.
L-Serine <=> Hydroxypyruvate. L-Serine + Glyoxylate <=> Hydroxypyruvate + Glycine (R00588, EC 2.6.1.45). Catalysed by alanine-glyoxylate transaminase / serine-glyoxylate transaminase / serine-pyruvate transaminase: A9F13_16g00638.
Hydroxypyruvate <=> D-Glycerate. D-Glycerate + NAD+ <=> Hydroxypyruvate + NADH + H+ (R01388, EC 1.1.1.26). Catalysed by glyoxylate reductase: A9F13_07g03454.
2-Phospho-D-glycerate <=> Phosphoenolpyruvate. 2-Phospho-D-glycerate <=> Phosphoenolpyruvate + H2O (R00658, EC 4.2.1.11). Catalysed by enolase 1/2/3: A9F13_01g02321.
Pyruvate <=> L-Alanine. L-Alanine + 2-Oxoglutarate <=> Pyruvate + L-Glutamate (R00258, EC 2.6.1.2). Catalysed by alanine transaminase: A9F13_17g01100.
Acetate <=> Acetyl-CoA. ATP + Acetate + CoA <=> AMP + Diphosphate + Acetyl-CoA (R00235, EC 6.2.1.1). Catalysed by acetyl-CoA synthetase: A9F13_06g02057, A9F13_15g00242.
Formate + Tetrahydrofolate <=> 10-Formyltetrahydrofolate. Tetrahydrofolate + Formate + ATP <=> ADP + Orthophosphate + 10-Formyltetrahydrofolate (R00943, EC 6.3.4.3). Catalysed by methylenetetrahydrofolate dehydrogenase (NADP+) / methenyltetrahydrofolate cyclohydrolase / formyltetrahydrofolate synthetase: A9F13_01g01298, A9F13_28g00319.
10-Formyltetrahydrofolate <=> 5,10-Methenyltetrahydrofolate. 5,10-Methenyltetrahydrofolate + H2O <=> 10-Formyltetrahydrofolate + H+ (R01655, EC 3.5.4.9). Catalysed by methylenetetrahydrofolate dehydrogenase (NADP+) / methenyltetrahydrofolate cyclohydrolase / formyltetrahydrofolate synthetase: A9F13_01g01298, A9F13_28g00319.
5,10-Methenyltetrahydrofolate <=> 5,10-Methylenetetrahydrofolate. 5,10-Methylenetetrahydrofolate + NADP+ <=> 5,10-Methenyltetrahydrofolate + NADPH (R01220, EC 1.5.1.5). Catalysed by methylenetetrahydrofolate dehydrogenase (NADP+) / methenyltetrahydrofolate cyclohydrolase / formyltetrahydrofolate synthetase: A9F13_01g01298, A9F13_28g00319.
(2R)-3-Sulfolactate <=> 3-Sulfopyruvate. (2R)-3-Sulfolactate + NAD+ <=> 3-Sulfopyruvate + NADH + H+ (R07136, EC 1.1.1.37). Catalysed by malate dehydrogenase: A9F13_03g01100, A9F13_04g01562, A9F13_04g01815.
L-Aspartate <=> 4-Phospho-L-aspartate. ATP + L-Aspartate <=> ADP + 4-Phospho-L-aspartate (R00480, EC 2.7.2.4). Catalysed by aspartate kinase: A9F13_25g00759.
4-Phospho-L-aspartate <=> L-Aspartate 4-semialdehyde. L-Aspartate 4-semialdehyde + Orthophosphate + NADP+ <=> 4-Phospho-L-aspartate + NADPH + H+ (R02291, EC 1.2.1.11). Catalysed by aspartate-semialdehyde dehydrogenase: A9F13_20g00649.
3-Oxopropanoate <=> Acetyl-CoA. 3-Oxopropanoate + CoA + NAD+ <=> Acetyl-CoA + CO2 + NADH + H+ (R00705, EC 1.2.1.18, 1.2.1.27). Catalysed by malonate-semialdehyde dehydrogenase (acetylating) / methylmalonate-semialdehyde dehydrogenase: A9F13_25g00572.
3-Oxopropanoate <=> Acetyl-CoA. 3-Oxopropanoate + CoA + NADP+ <=> Acetyl-CoA + CO2 + NADPH + H+ (R00706, EC 1.2.1.18). Catalysed by malonate-semialdehyde dehydrogenase (acetylating) / methylmalonate-semialdehyde dehydrogenase: A9F13_25g00572.
Glycerone <=> Glycerone phosphate. ATP + Glycerone <=> ADP + Glycerone phosphate (R01011, EC 2.7.1.29). Catalysed by triose/dihydroxyacetone kinase / FAD-AMP lyase (cyclizing): A9F13_03g01848.
D-Fructose 6-phosphate <=> D-Fructose 1,6-bisphosphate. ATP + D-Fructose 6-phosphate <=> ADP + D-Fructose 1,6-bisphosphate (R00756, EC 2.7.1.11). Catalysed by 6-phosphofructokinase 1: A9F13_09g00352, A9F13_21g00594.
Acetaldehyde <=> Acetate. Acetaldehyde + NAD+ + H2O <=> Acetate + NADH + H+ (R00710, EC 1.2.1.3). Catalysed by aldehyde dehydrogenase (NAD+): A9F13_02g01991, A9F13_12g02299, A9F13_25g00330.
Glycolate <=> Glyoxylate. Glycolate + NAD+ <=> Glyoxylate + NADH + H+ (R00717, EC 1.1.1.26). Catalysed by glyoxylate reductase: A9F13_07g03454.
3-Hydroxypropanoate <=> 3-Oxopropanoate. 3-Hydroxypropanoate + NAD+ <=> 3-Oxopropanoate + NADH + H+ (R01608, EC 1.1.1.59). Catalysed by 3-hydroxyisobutyrate/3-hydroxypropionate dehydrogenase: A9F13_14g00847.
Succinate <=> Succinyl-CoA. ITP + Succinate + CoA <=> IDP + Orthophosphate + Succinyl-CoA (R00727, EC 6.2.1.4). Catalysed by succinyl-CoA synthetase alpha subunit: A9F13_01g05610; succinyl-CoA synthetase beta subunit: A9F13_28g00286.
(S)-Malate <=> Glyoxylate. (S)-Malate + CoA <=> Acetyl-CoA + H2O + Glyoxylate (R00472, EC 2.3.3.9). Catalysed by malate synthase: A9F13_06g00759, A9F13_07g00110.
Pyruvate <=> Phosphoenolpyruvate. ATP + Pyruvate <=> ADP + Phosphoenolpyruvate (R00200, EC 2.7.1.40). Catalysed by pyruvate kinase: A9F13_20g00847.
Pyruvate <=> Acetyl-CoA. Pyruvate + CoA + NAD+ <=> Acetyl-CoA + CO2 + NADH + H+ (R00209, EC 1.2.1.104). Catalysed by pyruvate dehydrogenase E1 component subunit alpha: A9F13_18g01023; pyruvate dehydrogenase E1 component subunit beta: A9F13_07g03223; dihydrolipoyl dehydrogenase: A9F13_13g01309; pyruvate dehydrogenase E2 component (dihydrolipoyllysine-residue acetyltransferase): A9F13_26g00319.
Succinate semialdehyde <=> Succinate. Succinate semialdehyde + NAD+ + H2O <=> Succinate + NADH + H+ (R00713, EC 1.2.1.16). Catalysed by succinate-semialdehyde dehydrogenase / glutarate-semialdehyde dehydrogenase: A9F13_01g02233, A9F13_20g00132.
Succinate semialdehyde <=> Succinate. Succinate semialdehyde + NADP+ + H2O <=> Succinate + NADPH + H+ (R00714, EC 1.2.1.16, 1.2.1.79). Catalysed by succinate-semialdehyde dehydrogenase / glutarate-semialdehyde dehydrogenase: A9F13_01g02233, A9F13_20g00132.
L-Glutamate <=> L-Glutamine. 2 L-Glutamate + NAD+ <=> L-Glutamine + 2-Oxoglutarate + NADH + H+ (R00093, EC 1.4.1.14). Catalysed by glutamate synthase (NADH): A9F13_01g06028.
L-Glutamate <=> 2-Oxoglutarate. L-Glutamate + NAD+ + H2O <=> 2-Oxoglutarate + Ammonia + NADH + H+ (R00243, EC 1.4.1.2). Catalysed by glutamate dehydrogenase: A9F13_16g01232.
2-Oxoglutarate <=> Succinyl-CoA. 2-Oxoglutarate + CoA + NAD+ <=> Succinyl-CoA + CO2 + NADH + H+ (R08549, EC 1.2.1.105). Catalysed by 2-oxoglutarate dehydrogenase E1 component: A9F13_04g03047; dihydrolipoyl dehydrogenase: A9F13_13g01309; 2-oxoglutarate dehydrogenase E2 component (dihydrolipoamide succinyltransferase): A9F13_06g03124.
L-Glutamate <=> 4-Aminobutanoate. L-Glutamate <=> 4-Aminobutanoate + CO2 (R00261, EC 4.1.1.15). Catalysed by glutamate decarboxylase: A9F13_05g00572, A9F13_06g01397.
4-Aminobutanoate <=> Succinate semialdehyde. 4-Aminobutanoate + 2-Oxoglutarate <=> Succinate semialdehyde + L-Glutamate (R01648, EC 2.6.1.19). Catalysed by 4-aminobutyrate aminotransferase / (S)-3-amino-2-methylpropionate transaminase: A9F13_03g00957, A9F13_09g01452.
L-Glutamate <=> L-Glutamyl-tRNA(Glu). tRNA(Glu) + L-Glutamate + ATP <=> L-Glutamyl-tRNA(Glu) + Diphosphate + AMP (R05578, EC 6.1.1.17). Catalysed by glutamyl-tRNA synthetase: A9F13_01g03157, A9F13_11g01881.
5-Aminolevulinate <=> Porphobilinogen. 2 5-Aminolevulinate <=> Porphobilinogen + 2 H2O (R00036, EC 4.2.1.24). Catalysed by porphobilinogen synthase: A9F13_02g04158.
Porphobilinogen <=> Hydroxymethylbilane. 4 Porphobilinogen + H2O <=> Hydroxymethylbilane + 4 Ammonia (R00084, EC 2.5.1.61). Catalysed by hydroxymethylbilane synthase: A9F13_03g01177.
Hydroxymethylbilane <=> Uroporphyrinogen III. Hydroxymethylbilane <=> Uroporphyrinogen III + H2O (R03165, EC 4.2.1.75). Catalysed by uroporphyrinogen-III synthase: A9F13_15g00253.
Uroporphyrinogen III <=> Precorrin 2. 2 S-Adenosyl-L-methionine + Uroporphyrinogen III <=> 2 S-Adenosyl-L-homocysteine + Precorrin 2 (R03194, EC 2.1.1.107). Catalysed by uroporphyrin-III C-methyltransferase: A9F13_16g00451.
Precorrin 2 <=> Sirohydrochlorin. Precorrin 2 + NAD+ <=> Sirohydrochlorin + NADH + H+ (R03947, EC 1.3.1.76). Catalysed by precorrin-2 dehydrogenase / sirohydrochlorin ferrochelatase: A9F13_14g00396.
Isocitrate <=> Glyoxylate. Isocitrate <=> Succinate + Glyoxylate (R00479, EC 4.1.3.1). Catalysed by isocitrate/methylisocitrate lyase: A9F13_06g02156.
Isocitrate <=> 2-Oxoglutarate. Isocitrate + NAD+ <=> 2-Oxoglutarate + CO2 + NADH + H+ (R00709, EC 1.1.1.41). Catalysed by isocitrate dehydrogenase (NAD+): A9F13_05g01551, A9F13_23g00770.
3-Phospho-D-glycerate <=> 3-Phosphonooxypyruvate. 3-Phospho-D-glycerate + NAD+ <=> 3-Phosphonooxypyruvate + NADH + H+ (R01513, EC 1.1.1.95). Catalysed by D-3-phosphoglycerate dehydrogenase / 2-oxoglutarate reductase: A9F13_01g02849.
D-Ribose 5-phosphate <=> 5-Phospho-alpha-D-ribose 1-diphosphate. ATP + D-Ribose 5-phosphate <=> AMP + 5-Phospho-alpha-D-ribose 1-diphosphate (R01049, EC 2.7.6.1). Catalysed by ribose-phosphate pyrophosphokinase: A9F13_01g07656, A9F13_06g00121, A9F13_16g01243, A9F13_17g00396.
Hydrogen sulfide + O-Acetyl-L-serine <=> Acetate + L-Cysteine. O-Acetyl-L-serine + Hydrogen sulfide <=> L-Cysteine + Acetate (R00897, EC 2.5.1.47). Catalysed by cysteine synthase: A9F13_05g02541, A9F13_22g00682; O-acetylhomoserine/O-acetylserine sulfhydrylase: A9F13_08g00792.
L-Serine <=> 5,10-Methylenetetrahydromethanopterin. L-Serine + 5,6,7,8-Tetrahydromethanopterin <=> 5,10-Methylenetetrahydromethanopterin + Glycine + H2O (R09099, EC 2.1.2.1). Catalysed by glycine hydroxymethyltransferase: A9F13_02g01903, A9F13_18g00891.
2-Phospho-D-glycerate <=> 3-Phospho-D-glycerate (R01518, EC 5.4.2.11). Catalysed by 2,3-bisphosphoglycerate-dependent phosphoglycerate mutase: A9F13_02g04125, A9F13_06g02123; 2,3-bisphosphoglycerate-dependent phosphoglycerate mutase: A9F13_03g01419, A9F13_08g01166.
alpha-D-Glucose 6-phosphate <=> beta-D-Fructose 6-phosphate (R02740, EC 5.3.1.9). Catalysed by glucose-6-phosphate isomerase: A9F13_09g02002.
Phenylacetic acid <=> 2-Hydroxyphenylacetate. Phenylacetic acid + [Reduced NADPH---hemoprotein reductase] + Oxygen <=> 2-Hydroxyphenylacetate + [Oxidized NADPH---hemoprotein reductase] + H2O (R05487, EC 1.14.14.54). Catalysed by phenylacetate 2-hydroxylase: A9F13_03g01892.
3-Fumarylpyruvate <=> Fumarate + Pyruvate. 3-Fumarylpyruvate + H2O <=> Fumarate + Pyruvate (R01085, EC 3.7.1.5). Catalysed by acylpyruvate hydrolase: A9F13_11g00451.
Formate <=> CO2. Formate + NAD+ <=> H+ + CO2 + NADH (R00519, EC 1.17.1.9). Catalysed by formate dehydrogenase: A9F13_01g01188.
S-(Hydroxymethyl)glutathione <=> S-Formylglutathione. S-(Hydroxymethyl)glutathione + NAD+ <=> S-Formylglutathione + NADH + H+ (R06983, EC 1.1.1.284). Catalysed by S-(hydroxymethyl)glutathione dehydrogenase / alcohol dehydrogenase: A9F13_05g01584.
S-Formylglutathione <=> Formate. S-Formylglutathione + H2O <=> Formate + Glutathione (R00527, EC 3.1.2.12). Catalysed by S-formylglutathione hydrolase: A9F13_06g03443.
5-Methyltetrahydrofolate <=> 5,10-Methylenetetrahydrofolate. 5-Methyltetrahydrofolate + NADP+ <=> 5,10-Methylenetetrahydrofolate + NADPH + H+ (R01224, EC 1.5.1.53). Catalysed by methylenetetrahydrofolate reductase (NADPH): A9F13_03g01133, A9F13_24g00066.
D-Gluconic acid <=> 6-Phospho-D-gluconate. ATP + D-Gluconic acid <=> ADP + 6-Phospho-D-gluconate (R01737, EC 2.7.1.12). Catalysed by gluconokinase: A9F13_03g01309.
Urate <=> 5-Hydroxyisourate. Urate + Oxygen + H2O <=> 5-Hydroxyisourate + Hydrogen peroxide (R02106, EC 1.7.3.3). Catalysed by urate oxidase: A9F13_16g00825.
5-Hydroxyisourate <=> 5-Hydroxy-2-oxo-4-ureido-2,5-dihydro-1H-imidazole-5-carboxylate. 5-Hydroxyisourate + H2O <=> 5-Hydroxy-2-oxo-4-ureido-2,5-dihydro-1H-imidazole-5-carboxylate (R06601, EC 3.5.2.17). Catalysed by 5-hydroxyisourate hydrolase: A9F13_24g00385.
(S)-Allantoin <=> Allantoate. (S)-Allantoin + H2O <=> Allantoate (R02425, EC 3.5.2.5). Catalysed by allantoinase: A9F13_10g01661.
Allantoate <=> (S)-Ureidoglycolate + Urea. Allantoate + H2O <=> (S)-Ureidoglycolate + Urea (R02422, EC 3.5.3.4). Catalysed by allantoicase: A9F13_01g07865.
Ammonia <=> L-Glutamine. ATP + L-Glutamate + Ammonia <=> ADP + Orthophosphate + L-Glutamine (R00253, EC 6.3.1.2). Catalysed by glutamine synthetase: A9F13_08g02618.
1,3,7-Trimethyluric acid <=> 3,6,8-Trimethylallantoin. 1,3,7-Trimethyluric acid + Oxygen + 2 H2O <=> 3,6,8-Trimethylallantoin + CO2 + Hydrogen peroxide (R07981, EC 1.7.3.3). Catalysed by urate oxidase: A9F13_16g00825.
Acrylic acid <=> Acrylamide. Acrylic acid + Ammonia <=> Acrylamide + H2O (R05551, EC 3.5.1.4). Catalysed by amidase: A9F13_02g03861, A9F13_09g02695, A9F13_12g01892, A9F13_24g00330.
Sulfate <=> Adenylyl sulfate. ADP + Sulfate <=> Orthophosphate + Adenylyl sulfate (R00530, EC 2.7.7.5). Catalysed by sulfate adenylyltransferase (ADP) / ATP adenylyltransferase: A9F13_03g02750.
3'-Phosphoadenylyl sulfate <=> Adenylyl sulfate. 3'-Phosphoadenylyl sulfate + H2O <=> Adenylyl sulfate + Orthophosphate (R00508, EC 3.1.3.7). Catalysed by 3'(2'), 5'-bisphosphate nucleotidase: A9F13_11g01408.
O-Succinyl-L-homoserine + Hydrogen sulfide <=> L-Homocysteine + Succinate (R01288, EC 2.5.1.48). Catalysed by cystathionine gamma-synthase: A9F13_04g00088.
Thiosulfate <=> Sulfite. Thiosulfate + Cyanide ion <=> Sulfite + Thiocyanate (R01931, EC 2.8.1.1). Catalysed by thiosulfate/3-mercaptopyruvate sulfurtransferase: A9F13_18g00495.
D-Glucose 1-phosphate <=> UDP-glucose. UTP + D-Glucose 1-phosphate <=> Diphosphate + UDP-glucose (R00289, EC 2.7.7.9). Catalysed by UTP--glucose-1-phosphate uridylyltransferase: A9F13_12g01969.
O-Phospho-L-serine <=> L-Serine. O-Phospho-L-serine + H2O <=> L-Serine + Orthophosphate (R00582, EC 3.1.3.3). Catalysed by phosphoserine phosphatase: A9F13_25g00385.
Ethanol <=> Acetaldehyde. Ethanol + NADP+ <=> Acetaldehyde + NADPH + H+ (R00746, EC 1.1.1.2). Catalysed by alcohol dehydrogenase (NADP+): A9F13_01g03399, A9F13_01g09966, A9F13_01g09977, A9F13_02g01375, A9F13_03g01452.
Ethanol <=> Acetaldehyde. Ethanol + NAD+ <=> Acetaldehyde + NADH + H+ (R00754, EC 1.1.1.1). Catalysed by S-(hydroxymethyl)glutathione dehydrogenase / alcohol dehydrogenase: A9F13_05g01584; alcohol dehydrogenase, propanol-preferring: A9F13_03g01386, A9F13_08g00275, A9F13_20g01045, A9F13_21g00374.
D-Fructose 1-phosphate <=> Glycerone phosphate. D-Fructose 1-phosphate <=> Glycerone phosphate + D-Glyceraldehyde (R02568, EC 4.1.2.13). Catalysed by fructose-bisphosphate aldolase, class II: A9F13_02g01628.
beta-D-Glucose <=> beta-D-Glucose 6-phosphate. ATP + beta-D-Glucose <=> ADP + beta-D-Glucose 6-phosphate (R01600, EC 2.7.1.1). Catalysed by hexokinase: A9F13_02g01881, A9F13_16g00077, A9F13_18g00264.
alpha-D-Glucose <=> alpha-D-Glucose 6-phosphate. ATP + alpha-D-Glucose <=> ADP + alpha-D-Glucose 6-phosphate (R01786, EC 2.7.1.1). Catalysed by hexokinase: A9F13_02g01881, A9F13_16g00077, A9F13_18g00264.
D-Glucose 1-phosphate <=> alpha-D-Glucose 6-phosphate (R00959, EC 5.4.2.2). Catalysed by phosphoglucomutase: A9F13_08g00176, A9F13_08g02288.
Pyridoxine <=> Pyridoxal. Pyridoxine + NADP+ <=> Pyridoxal + NADPH + H+ (R01708, EC 1.1.1.65). Catalysed by pyridoxine 4-dehydrogenase: A9F13_18g00792.
Pyridoxamine <=> Pyridoxal. Pyridoxamine + H2O + Oxygen <=> Pyridoxal + Ammonia + Hydrogen peroxide (R01710, EC 1.4.3.5). Catalysed by pyridoxamine 5'-phosphate oxidase: A9F13_09g01518, A9F13_22g00407.
Pyridoxine <=> Pyridoxal. Pyridoxine + Oxygen <=> Pyridoxal + Hydrogen peroxide (R01711, EC 1.4.3.5). Catalysed by pyridoxamine 5'-phosphate oxidase: A9F13_09g01518, A9F13_22g00407.
L-Homoserine <=> O-Phospho-L-homoserine. ATP + L-Homoserine <=> ADP + O-Phospho-L-homoserine (R01771, EC 2.7.1.39). Catalysed by homoserine kinase: A9F13_03g02981.
O-Phospho-L-homoserine <=> L-Threonine. O-Phospho-L-homoserine + H2O <=> L-Threonine + Orthophosphate (R01466, EC 4.2.3.1). Catalysed by threonine synthase: A9F13_01g09009.
L-Threonine <=> Glycine. L-Threonine <=> Glycine + Acetaldehyde (R00751, EC 4.1.2.48). Catalysed by threonine aldolase: A9F13_03g02673, A9F13_14g00528.
L-Homoserine <=> L-Aspartate 4-semialdehyde. L-Homoserine + NAD+ <=> L-Aspartate 4-semialdehyde + NADH + H+ (R01773, EC 1.1.1.3). Catalysed by homoserine dehydrogenase: A9F13_13g00418.
L-Homoserine <=> L-Aspartate 4-semialdehyde. L-Homoserine + NADP+ <=> L-Aspartate 4-semialdehyde + NADPH + H+ (R01775, EC 1.1.1.3). Catalysed by homoserine dehydrogenase: A9F13_13g00418.
L-Homoserine <=> O-Succinyl-L-homoserine. Succinyl-CoA + L-Homoserine <=> CoA + O-Succinyl-L-homoserine (R01777, EC 2.3.1.46). Catalysed by homoserine O-acetyltransferase/O-succinyltransferase: A9F13_01g00913.
L-Rhamnofuranose <=> L-Rhamnono-1,4-lactone. L-Rhamnofuranose + NAD+ <=> L-Rhamnono-1,4-lactone + NADH + H+ (R03942, EC 1.1.1.173). Catalysed by L-rhamnose 1-dehydrogenase: A9F13_18g00385.
L-Rhamnono-1,4-lactone <=> L-Rhamnonate. L-Rhamnono-1,4-lactone + H2O <=> L-Rhamnonate (R03772, EC 3.1.1.65). Catalysed by L-rhamnono-1,4-lactonase: A9F13_18g00396.
L-Rhamnonate <=> 2-Dehydro-3-deoxy-L-rhamnonate. L-Rhamnonate <=> 2-Dehydro-3-deoxy-L-rhamnonate + H2O (R03774, EC 4.2.1.90). Catalysed by L-rhamnonate dehydratase: A9F13_18g00363.
2-Dehydro-3-deoxy-L-rhamnonate <=> (S)-Lactaldehyde. 2-Dehydro-3-deoxy-L-rhamnonate <=> (S)-Lactaldehyde + Pyruvate (R02261, EC 4.1.2.53). Catalysed by 2-keto-3-deoxy-L-rhamnonate aldolase: A9F13_18g00407.
6-Hydroxyhexanoic acid <=> Adipate semialdehyde. 6-Hydroxyhexanoic acid + NADP+ <=> Adipate semialdehyde + NADPH + H+ (R05231, EC 1.1.1.2). Catalysed by alcohol dehydrogenase (NADP+): A9F13_01g03399, A9F13_01g09966, A9F13_01g09977, A9F13_02g01375, A9F13_03g01452.
O-Phospho-L-serine <=> 3-Phosphonooxypyruvate. O-Phospho-L-serine + 2-Oxoglutarate <=> 3-Phosphonooxypyruvate + L-Glutamate (R04173, EC 2.6.1.52). Catalysed by phosphoserine aminotransferase: A9F13_11g02387.
Chloroacetaldehyde <=> Chloroacetic acid. Chloroacetaldehyde + NAD+ + H2O <=> Chloroacetic acid + NADH + H+ (R05286, EC 1.2.1.3). Catalysed by aldehyde dehydrogenase (NAD+): A9F13_02g01991, A9F13_12g02299, A9F13_25g00330.
trans-3-Chloro-2-propene-1-ol <=> trans-3-Chloroallyl aldehyde. trans-3-Chloro-2-propene-1-ol + NAD+ <=> trans-3-Chloroallyl aldehyde + NADH + H+ (R05233, EC 1.1.1.1). Catalysed by S-(hydroxymethyl)glutathione dehydrogenase / alcohol dehydrogenase: A9F13_05g01584; alcohol dehydrogenase, propanol-preferring: A9F13_03g01386, A9F13_08g00275, A9F13_20g01045, A9F13_21g00374.
trans-3-Chloroallyl aldehyde <=> trans-3-Chloroacrylic acid. trans-3-Chloroallyl aldehyde + H2O <=> trans-3-Chloroacrylic acid + 2 H+ (R05237, EC 1.2.1.3). Catalysed by aldehyde dehydrogenase (NAD+): A9F13_02g01991, A9F13_12g02299, A9F13_25g00330.
cis-3-Chloro-2-propene-1-ol <=> cis-3-Chloroallyl aldehyde. cis-3-Chloro-2-propene-1-ol + NAD+ <=> cis-3-Chloroallyl aldehyde + NADH + H+ (R05234, EC 1.1.1.1). Catalysed by S-(hydroxymethyl)glutathione dehydrogenase / alcohol dehydrogenase: A9F13_05g01584; alcohol dehydrogenase, propanol-preferring: A9F13_03g01386, A9F13_08g00275, A9F13_20g01045, A9F13_21g00374.
cis-3-Chloroallyl aldehyde <=> cis-3-Chloroacrylic acid. cis-3-Chloroallyl aldehyde + H2O <=> cis-3-Chloroacrylic acid + 2 H+ (R05238, EC 1.2.1.3). Catalysed by aldehyde dehydrogenase (NAD+): A9F13_02g01991, A9F13_12g02299, A9F13_25g00330.
Urea-1-carboxylate <=> CO2. Urea-1-carboxylate + H2O <=> 2 CO2 + 2 Ammonia (R00005, EC 3.5.1.54). Catalysed by urea carboxylase / allophanate hydrolase: A9F13_08g02497.
1-Hydroxymethylnaphthalene <=> 1-Naphthaldehyde. 1-Hydroxymethylnaphthalene + NAD+ <=> 1-Naphthaldehyde + NADH + H+ (R06917, EC 1.1.1.1). Catalysed by S-(hydroxymethyl)glutathione dehydrogenase / alcohol dehydrogenase: A9F13_05g01584; alcohol dehydrogenase, propanol-preferring: A9F13_03g01386, A9F13_08g00275, A9F13_20g01045, A9F13_21g00374.
(2-Naphthyl)methanol <=> 2-Naphthaldehyde. (2-Naphthyl)methanol + NAD+ <=> 2-Naphthaldehyde + NADH + H+ (R06927, EC 1.1.1.1). Catalysed by S-(hydroxymethyl)glutathione dehydrogenase / alcohol dehydrogenase: A9F13_05g01584; alcohol dehydrogenase, propanol-preferring: A9F13_03g01386, A9F13_08g00275, A9F13_20g01045, A9F13_21g00374.
2-Phenylacetamide <=> Phenylacetic acid. 2-Phenylacetamide + H2O <=> Phenylacetic acid + Ammonia (R02540, EC 3.5.1.4). Catalysed by amidase: A9F13_02g03861, A9F13_09g02695, A9F13_12g01892, A9F13_24g00330.
Phenylacetonitrile <=> Phenylacetic acid. Phenylacetonitrile + 2 H2O <=> Phenylacetic acid + Ammonia (R07855, EC 3.5.5.1). Catalysed by nitrilase: A9F13_01g00077.
Benzonitrile <=> Benzoate. Benzonitrile + 2 H2O <=> Benzoate + Ammonia (R05591, EC 3.5.5.1). Catalysed by nitrilase: A9F13_01g00077.
Benzamide <=> Benzoate. Benzamide + H2O <=> Benzoate + Ammonia (R05590, EC 3.5.1.4). Catalysed by amidase: A9F13_02g03861, A9F13_09g02695, A9F13_12g01892, A9F13_24g00330.
(R)-Lactate <=> Methylglyoxal. (R)-Lactate <=> Methylglyoxal + H2O (R09796, EC 4.2.1.130). Catalysed by D-lactate dehydratase: A9F13_24g00165.
L-Rhamnose <=> L-Rhamnono-1,4-lactone. L-Rhamnose + NADP+ <=> L-Rhamnono-1,4-lactone + NADPH + H+ (R10788, EC 1.1.1.377, 1.1.1.378). Catalysed by L-rhamnose 1-dehydrogenase: A9F13_18g00385.
L-Rhamnose <=> L-Rhamnono-1,4-lactone. L-Rhamnose + NAD+ <=> L-Rhamnono-1,4-lactone + NADH + H+ (R10995, EC 1.1.1.378). Catalysed by L-rhamnose 1-dehydrogenase: A9F13_18g00385.

## Modules complete in this genome
Pentose phosphate pathway (Pentose phosphate cycle) (M00004)
Pentose phosphate pathway, oxidative phase, glucose-6P => ribulose-5P (M00006)
Pentose phosphate pathway, non-oxidative phase, fructose-6P => ribose-5P (M00007)
Assimilatory sulfate reduction, sulfate => H2S (M00176)
